TBepi4208_SEED_model (joshamilton/Hamilton_acI_2017): Glycolysis / Gluconeogenesis
Organism: an organism or community that the file does not name
13 reactions and 18 genes.
The model file names no subsystems; reactions are grouped by the subsystem or pathway that their identifiers have in BiGG, VMH, KEGG or MetaCyc, so a group may be only a fragment of its pathway.

1. 2-Phospho-D-glycerate hydro-lyase (rxn00459_c0), EC 4.2.1.11
   2-Phospho-D-glycerate <=> H2O + Phosphoenolpyruvate  (cytosol_0)
   Genes: TBepi4208_CDS_1200 or TBepi4208_CDS_1775

2. ATP:pyruvate O2-phosphotransferase (rxn00148_c0), EC 2.7.1.40
   ATP + Pyruvate <=> Phosphoenolpyruvate + ADP  (cytosol_0)
   Genes: TBepi4208_CDS_1139

3. (S)-Lactate:NAD+ oxidoreductase (rxn00499_c0), EC 1.1.1.27
   L-Lactate + NAD <=> H+ + Pyruvate + NADH  (cytosol_0)
   Genes: TBepi4208_CDS_1025 or TBepi4208_CDS_1707

4. pyruvate:thiamin diphosphate acetaldehydetransferase (rxn00011_c0), EC 2.2.1.6
   H+ + Pyruvate + TPP => 2-Hydroxyethyl-ThPP + CO2  (cytosol_0)
   Genes: (TBepi4208_CDS_1867 and TBepi4208_CDS_1868) or TBepi4208_CDS_2002

5. 2-(alpha-Hydroxyethyl)thiamine diphosphate:lipoamide (rxn02342_c0), EC 1.2.4.1
   Lipoamide + 2-Hydroxyethyl-ThPP <=> S-Acetyldihydrolipoamide + TPP  (cytosol_0)
   Genes: TBepi4208_CDS_2002

6. D-Glyceraldehyde-3-phosphate:NAD+ oxidoreductase(phosphorylating) (rxn00781_c0), EC 1.2.1.13
   Glyceraldehyde3-phosphate + Phosphate + NAD <=> NADH + 1,3-Bisphospho-D-glycerate  (cytosol_0)
   Genes: TBepi4208_CDS_1828

7. ATP:3-phospho-D-glycerate 1-phosphotransferase (rxn01100_c0), EC 2.7.2.3
   H+ + ATP + 3-Phosphoglycerate <=> ADP + 1,3-Bisphospho-D-glycerate  (cytosol_0)
   Genes: TBepi4208_CDS_1827

8. Ethanol:NAD+ oxidoreductase (rxn00543_c0), EC 1.1.1.1
   Ethanol + NAD <=> H+ + NADH + Acetaldehyde  (cytosol_0)
   Genes: TBepi4208_CDS_1067

9. Acetaldehyde:NAD+ oxidoreductase (rxn00506_c0), EC 1.2.1.3
   H2O + NAD + Acetaldehyde => 2 H+ + NADH + Acetate  (cytosol_0)
   Genes: TBepi4208_CDS_1791 or TBepi4208_CDS_1038 or TBepi4208_CDS_1790 or TBepi4208_CDS_1288

10. Acetate:CoA ligase (AMP-forming) (rxn00175_c0), EC 6.2.1.1
   H+ + ATP + Acetate + CoA <=> AMP + PPi + Acetyl-CoA  (cytosol_0)
   Genes: TBepi4208_CDS_1386

11. alpha-D-Glucose 6-phosphate ketol-isomerase (rxn01977_c0), EC 5.1.3.15
   D-glucose-6-phosphate <=> beta-D-Glucose 6-phosphate  (cytosol_0)
   Genes: TBepi4208_CDS_1823

12. beta-D-Glucose 6-phosphate ketol-isomerase (rxn02380_c0), EC 5.3.1.9
   beta-D-Glucose 6-phosphate <=> D-fructose-6-phosphate  (cytosol_0)
   Genes: TBepi4208_CDS_1823

13. D-Glyceraldehyde-3-phosphate ketol-isomerase (rxn00747_c0), EC 5.3.1.1
   Glyceraldehyde3-phosphate <=> Glycerone-phosphate  (cytosol_0)
   Genes: TBepi4208_CDS_1826